AGORA2 Bacillus cereus G9842: Vitamin B6 metabolism
Organism: Bacillus cereus G9842
6 reactions and 7 genes.

1. Erythrose 4-phosphate dehydrogenase, EC 1.2.1.72
   D-Erythrose 4-phosphate + H2O + NAD+ ⇌ 4-Phospho-D-erythronate + 2 H+ + NADH  (cytosol)
   Genes: 405531.7.5136.peg

2. Erythronate 4-phosphate (4per) dehydrogenase, EC 1.1.1.290
   4-Phospho-D-erythronate + NAD+ ⇌ H+ + NADH + 2-Oxo-3-hydroxy-4-phosphobutanoate  (cytosol)
   Genes: 405531.7.3181_4.peg

3. O-Phospho-4-hydroxy-L-threonine:2-oxoglutarate aminotransferase, EC 2.6.1.52
   L-glutamate + 2-Oxo-3-hydroxy-4-phosphobutanoate ⇌ 2-Oxoglutarate + O-Phospho-4-hydroxy-L-threonine  (cytosol)
   Genes: 405531.7.3182.peg

4. 4-Hydroxy-L-threonine synthase, EC 4.2.3.1
   H2O + O-Phospho-4-hydroxy-L-threonine → 4-Hydroxy-L-threonine + phosphate  (cytosol)
   Genes: 6666666.58845.peg.1828

5. Pyridoxine biosynthesis glutamine amidotransferase, EC 2.4.2.-
   Glyceraldehyde 3-phosphate + L-glutamine + D-ribulose 5-phosphate(2-) → L-glutamate + 3 H2O + H+ + phosphate + Pyridoxal 5-phosphate  (cytosol)
   Genes: 6666666.58845.peg.11 or 6666666.58845.peg.12

6. Pyridoxal Kinase, EC 2.7.1.35
   ATP + Pyridoxal → ADP + H+ + Pyridoxal 5-phosphate  (cytosol)
   Genes: 405531.7.5416_12.peg

Genes: 6666666.58845.peg.1828, 405531.7.5136.peg, 405531.7.3182.peg, 405531.7.3181_4.peg, 6666666.58845.peg.11, 6666666.58845.peg.12, 405531.7.5416_12.peg